Metabolic pathways - Octadecabacter arcticus (part 8 of 8)
KEGG pathway oar01100
Organism: Octadecabacter arcticus (Prokaryotes > Bacteria > Alphaproteobacteria > Octadecabacter)
Genes are placed on KEGG's reference pathway by orthology. The organism may not use every step.

Further reactions
  Glutathione disulfide <=> Glutathione. 2 Glutathione + NADP+ <=> Glutathione disulfide + NADPH + H+ (R00115, EC 1.8.1.7). Catalysed by glutathione reductase (NADPH): gor2 (OA238_c07250).
  Glutathione <=> 5-Oxoproline + Cys-Gly. Glutathione <=> Cys-Gly + 5-Oxoproline (R11861, EC 4.3.2.7). Catalysed by glutathione-specific gamma-glutamylcyclotransferase: chaC (OA238_c05190).
  Glutathione disulfide <=> Glutathione. 2 Glutathione + ROOH <=> Glutathione disulfide + H2O + ROH (R12578, EC 1.11.1.27). Catalysed by glutaredoxin/glutathione-dependent peroxiredoxin: OA238_c01440.
  L-Fuculose 1-phosphate <=> Glycerone phosphate. L-Fuculose 1-phosphate <=> Glycerone phosphate + (S)-Lactaldehyde (R02262, EC 4.1.2.17). Catalysed by L-fuculose-phosphate aldolase: fucA.
  L-Fucose <=> L-Fucono-1,5-lactone. L-Fucose + NAD+ <=> L-Fucono-1,5-lactone + NADH + H+ (R08926, EC 1.1.1.122). Catalysed by D-threo-aldose 1-dehydrogenase: pld1, pld2, pld3.
  (R)-2,3-Dihydroxypropane-1-sulfonate <=> (2R)-3-Sulfolactate. (R)-2,3-Dihydroxypropane-1-sulfonate + 2 NAD+ + H2O <=> (2R)-3-Sulfolactate + 2 NADH + 2 H+ (R09545, EC 1.1.1.308). Catalysed by sulfopropanediol 3-dehydrogenase: hisD (OA238_160p0290), hisD1 (OA238_c24160), hisD2 (OA238_c29640), hisD4 (OA238_c48370).
  Peptide <=> L-Proline. Peptide + H2O <=> L-Proline + Peptide (R00135, EC 3.4.11.5). Catalysed by proline iminopeptidase: pip (OA238_c44640).
  4-Hydroxy-2-oxoglutarate <=> Glyoxylate. 4-Hydroxy-2-oxoglutarate <=> Pyruvate + Glyoxylate (R00470, EC 4.1.3.42). Catalysed by 2-dehydro-3-deoxyphosphogluconate aldolase / (4S)-4-hydroxy-2-oxoglutarate aldolase: eda.
  L-Asparagine <=> L-Aspartate. L-Asparagine + H2O <=> L-Aspartate + Ammonia (R00485, EC 3.5.1.1). Catalysed by L-asparaginase / beta-aspartyl-peptidase: iaaA (OA238_c34300).
  ITP <=> IMP. ITP + H2O <=> IMP + Diphosphate (R00720, EC 3.6.1.66). Catalysed by XTP/dITP diphosphohydrolase: rdgB; nucleoside triphosphate diphosphatase: mazG.
  ITP <=> IDP. ATP + IDP <=> ADP + ITP (R00722, EC 2.7.4.6). Catalysed by nucleoside-diphosphate kinase: ndk.
  Ethanol <=> Acetaldehyde. Ethanol + NAD+ <=> Acetaldehyde + NADH + H+ (R00754, EC 1.1.1.1). Catalysed by S-(hydroxymethyl)glutathione dehydrogenase / alcohol dehydrogenase: adhI, OA238_c30730.
  D-Sorbitol <=> D-Fructose. D-Sorbitol + NAD+ <=> D-Fructose + NADH + H+ (R00875, EC 1.1.1.14). Catalysed by L-iditol 2-dehydrogenase: OA238_c43370.
  D-Ribose <=> D-Ribose 5-phosphate. ATP + D-Ribose <=> ADP + D-Ribose 5-phosphate (R01051, EC 2.7.1.15). Catalysed by ribokinase: OA238_c44370.
  ADP-ribose <=> D-Ribose 5-phosphate. ADP-ribose + H2O <=> AMP + D-Ribose 5-phosphate (R01054, EC 3.6.1.13, 3.6.1.-). Catalysed by ADP-ribose diphosphatase: OA238_c20380.
  Butanal <=> Butanoyl-CoA. Butanal + CoA + NAD+ <=> Butanoyl-CoA + NADH + H+ (R01172, EC 1.2.1.10). Catalysed by acetaldehyde dehydrogenase: OA238_c24320.
  O-Acetyl-L-homoserine <=> L-Homocysteine. O-Acetyl-L-homoserine + Hydrogen sulfide <=> L-Homocysteine + Acetate (R01287, EC 2.5.1.49). Catalysed by O-acetylhomoserine (thiol)-lyase: cysD.
  Acyl-[acyl-carrier protein] <=> trans-2,3-Dehydroacyl-[acyl-carrier protein]. Acyl-[acyl-carrier protein] + NADP+ <=> trans-2,3-Dehydroacyl-[acyl-carrier protein] + NADPH + H+ (R01404, EC 1.3.1.10). Catalysed by enoyl-[acyl-carrier protein] reductase I: fabI2, fabI1.
  5-Methylcytosine <=> Thymine. 5-Methylcytosine + H2O <=> Thymine + Ammonia (R01411, EC 3.5.4.1). Catalysed by cytosine/creatinine deaminase: OA238_c34540.
  Cob(I)alamin <=> Cobamide coenzyme. ATP + Cob(I)alamin <=> Triphosphate + Cobamide coenzyme (R01492, EC 2.5.1.17). Catalysed by cob(I)alamin adenosyltransferase: OA238_c02390; cob(I)alamin adenosyltransferase: cobO.
  Deoxycytidine <=> dCMP. dCMP + H2O <=> Deoxycytidine + Orthophosphate (R01664, EC 3.1.3.5, 3.1.3.89). Catalysed by 5'/3'-nucleotidase: surE; 5'-nucleotidase: OA238_c41930; 5'-nucleotidase / UDP-sugar diphosphatase: OA238_c32940.
  Pyridoxal <=> Pyridoxamine. Pyridoxamine + H2O + Oxygen <=> Pyridoxal + Ammonia + Hydrogen peroxide (R01710, EC 1.4.3.5). Catalysed by pyridoxamine 5'-phosphate oxidase: pdxH, OA238_c29450.
  Pyridoxal <=> Pyridoxine. Pyridoxine + Oxygen <=> Pyridoxal + Hydrogen peroxide (R01711, EC 1.4.3.5). Catalysed by pyridoxamine 5'-phosphate oxidase: pdxH, OA238_c29450.
  (R)-S-Lactoylglutathione <=> (R)-Lactate. (R)-S-Lactoylglutathione + H2O <=> Glutathione + (R)-Lactate (R01736, EC 3.1.2.6). Catalysed by hydroxyacylglutathione hydrolase: gloB (OA238_c05260).
  O-Acetyl-L-homoserine <=> L-Homoserine. Acetyl-CoA + L-Homoserine <=> CoA + O-Acetyl-L-homoserine (R01776, EC 2.3.1.31). Catalysed by homoserine O-succinyltransferase/O-acetyltransferase: metA.
  D-Glucosamine <=> D-Glucosamine 6-phosphate. ATP + D-Glucosamine <=> ADP + D-Glucosamine 6-phosphate (R01961, EC 2.7.1.8). Catalysed by glucosamine kinase: OA238_c03940.
  O-Acetyl-L-homoserine <=> L-Homocysteine. O-Acetyl-L-homoserine + Thiosulfate + Thioredoxin + H+ <=> L-Homocysteine + Sulfite + Thioredoxin disulfide + Acetate (R02026). Catalysed by cystathionine gamma-synthase: OA238_c19360; O-acetylhomoserine (thiol)-lyase: cysD.
  Imidazole-4-acetaldehyde <=> Imidazole-4-acetate. Imidazole-4-acetaldehyde + NAD+ + H2O <=> Imidazole-4-acetate + NADH + H+ (R04065, EC 1.2.1.3). Catalysed by aldehyde dehydrogenase (NAD+): OA238_c31390, OA238_c34210, OA238_c35010, OA238_c44970, OA238_c47800.
  N-Methylhistamine <=> Methylimidazole acetaldehyde. N-Methylhistamine + H2O + Oxygen <=> Methylimidazole acetaldehyde + Ammonia + Hydrogen peroxide (R04674, EC 1.4.3.4). Catalysed by monoamine oxidase: OA238_c17570, OA238_c43840.
  Nicotinamide-beta-riboside <=> Nicotinamide. Nicotinamide-beta-riboside + Orthophosphate <=> Nicotinamide + alpha-D-Ribose 1-phosphate (R02294, EC 2.4.2.1). Catalysed by purine-nucleoside phosphorylase: OA238_c04480; purine-nucleoside phosphorylase: deoD.
  Nicotinamide-beta-riboside <=> Nicotinamide D-ribonucleotide. Nicotinamide D-ribonucleotide + H2O <=> Nicotinamide-beta-riboside + Orthophosphate (R02323, EC 3.1.3.5). Catalysed by 5'/3'-nucleotidase: surE; 5'-nucleotidase / UDP-sugar diphosphatase: OA238_c32940.
  Nicotinamide D-ribonucleotide <=> NAD+. NAD+ + H2O <=> AMP + Nicotinamide D-ribonucleotide (R00103, EC 3.6.1.22, 3.6.1.9). Catalysed by NAD+ diphosphatase: OA238_c36240; nucleoside triphosphate diphosphatase: mazG.
  Nicotinamide D-ribonucleotide <=> NAD+. ATP + Nicotinamide D-ribonucleotide <=> Diphosphate + NAD+ (R00137, EC 2.7.7.18). Catalysed by nicotinate-nucleotide adenylyltransferase: OA238_c31090.
  Nicotinamide D-ribonucleotide <=> Nicotinate D-ribonucleotide. Nicotinamide D-ribonucleotide + H2O <=> Nicotinate D-ribonucleotide + Ammonia (R02322, EC 3.5.1.42). Catalysed by nicotinamide-nucleotide amidase: OA238_c19140.
  L-Rhamnose <=> L-Rhamnulose (R02437, EC 5.3.1.14). Catalysed by L-rhamnose isomerase / sugar isomerase: rhaI (OA238_c16210).
  Deoxycytidine <=> Deoxyuridine. Deoxycytidine + H2O <=> Deoxyuridine + Ammonia (R02485, EC 3.5.4.5). Catalysed by cytidine deaminase: cdd.
  Deoxyuridine <=> dUMP. ATP + Deoxyuridine <=> ADP + dUMP (R02099, EC 2.7.1.21). Catalysed by thymidine kinase: tdk.
  Deoxyuridine <=> dUMP. dUMP + H2O <=> Deoxyuridine + Orthophosphate (R02102, EC 3.1.3.5, 3.1.3.89). Catalysed by 5'/3'-nucleotidase: surE; 5'-nucleotidase: OA238_c41930; 5'-nucleotidase / UDP-sugar diphosphatase: OA238_c32940.
  Deoxyuridine <=> Uracil. Deoxyuridine + Orthophosphate <=> Uracil + 2-Deoxy-D-ribose 1-phosphate (R02484, EC 2.4.2.4, 2.4.2.1). Catalysed by thymidine phosphorylase: deoA; purine-nucleoside phosphorylase: OA238_c04480; purine-nucleoside phosphorylase: deoD.
  (R)-Lactaldehyde <=> Methylglyoxal. (R)-Lactaldehyde + NAD+ <=> Methylglyoxal + NADH + H+ (R02527, EC 1.1.1.79). Catalysed by glyoxylate/hydroxypyruvate reductase: OA238_c08490.
  (R)-S-Lactoylglutathione <=> Methylglyoxal. (R)-S-Lactoylglutathione <=> Glutathione + Methylglyoxal (R02530, EC 4.4.1.5). Catalysed by lactoylglutathione lyase: OA238_c06700.
  beta-D-Fructose 6-phosphate <=> alpha-D-Glucose 6-phosphate. alpha-D-Glucose 6-phosphate <=> beta-D-Fructose 6-phosphate (R02740, EC 5.3.1.9). Catalysed by glucose-6-phosphate isomerase: pgi.
  2-Deoxy-D-ribose 1-phosphate <=> 2-Deoxy-D-ribose 5-phosphate (R02749, EC 5.4.2.7). Catalysed by phosphopentomutase: deoB.
  2-Deoxy-D-ribose 5-phosphate <=> D-Glyceraldehyde 3-phosphate. 2-Deoxy-D-ribose 5-phosphate <=> D-Glyceraldehyde 3-phosphate + Acetaldehyde (R01066, EC 4.1.2.4). Catalysed by deoxyribose-phosphate aldolase: deoC (OA238_c35000).
  2-Deoxy-D-ribose 5-phosphate <=> Deoxyribose. 2-Deoxy-D-ribose 5-phosphate + ADP <=> Deoxyribose + ATP (R02750, EC 2.7.1.15). Catalysed by ribokinase: OA238_c44370.
  3-Oxoacyl-[acyl-carrier protein] <=> (3R)-3-Hydroxyacyl-[acyl-carrier protein]. (3R)-3-Hydroxyacyl-[acyl-carrier protein] + NADP+ <=> 3-Oxoacyl-[acyl-carrier protein] + NADPH + H+ (R02767, EC 1.1.1.100). Catalysed by 3-oxoacyl-[acyl-carrier protein] reductase: fabG1, OA238_c28430, OA238_c35090.
  (3R)-3-Hydroxyacyl-[acyl-carrier protein] <=> trans-2,3-Dehydroacyl-[acyl-carrier protein]. (3R)-3-Hydroxyacyl-[acyl-carrier protein] <=> trans-2,3-Dehydroacyl-[acyl-carrier protein] + H2O (R10208, EC 4.2.1.59). Catalysed by 3-hydroxyacyl-[acyl-carrier protein] dehydratase / trans-2-decenoyl-[acyl-carrier protein] isomerase: fabA; 3-hydroxyacyl-[acyl-carrier-protein] dehydratase: fabZ.
  UDP-N-acetylmuramoyl-L-alanine <=> UDP-N-acetylmuramoyl-L-alanyl-D-glutamate. ATP + UDP-N-acetylmuramoyl-L-alanine + D-Glutamate <=> ADP + Orthophosphate + UDP-N-acetylmuramoyl-L-alanyl-D-glutamate (R02783, EC 6.3.2.9). Catalysed by UDP-N-acetylmuramoylalanine--D-glutamate ligase: murD (OA238_c25840).
  UDP-N-acetylmuramoyl-L-alanyl-gamma-D-glutamyl-L-lysine <=> UDPMurNAc(oyl-L-Ala-D-gamma-Glu-L-Lys-D-Ala-D-Ala). ATP + UDP-N-acetylmuramoyl-L-alanyl-gamma-D-glutamyl-L-lysine + D-Alanyl-D-alanine <=> ADP + Orthophosphate + UDPMurNAc(oyl-L-Ala-D-gamma-Glu-L-Lys-D-Ala-D-Ala) (R04573, EC 6.3.2.10). Catalysed by UDP-N-acetylmuramoyl-tripeptide--D-alanyl-D-alanine ligase: OA238_c07810.
  UDPMurNAc(oyl-L-Ala-D-gamma-Glu-L-Lys-D-Ala-D-Ala) <=> MurAc(oyl-L-Ala-D-gamma-Glu-L-Lys-D-Ala-D-Ala)-diphospho-undecaprenol. UDPMurNAc(oyl-L-Ala-D-gamma-Glu-L-Lys-D-Ala-D-Ala) + di-trans,poly-cis-Undecaprenyl phosphate <=> UMP + MurAc(oyl-L-Ala-D-gamma-Glu-L-Lys-D-Ala-D-Ala)-diphospho-undecaprenol (R05629, EC 2.7.8.13). Catalysed by phospho-N-acetylmuramoyl-pentapeptide-transferase: mraY.
  MurAc(oyl-L-Ala-D-gamma-Glu-L-Lys-D-Ala-D-Ala)-diphospho-undecaprenol <=> Undecaprenyl-diphospho-N-acetylmuramoyl-(N-acetylglucosamine)-L-alanyl-gamma-D-glutamyl-L-lysyl-D-alanyl-D-alanine. MurAc(oyl-L-Ala-D-gamma-Glu-L-Lys-D-Ala-D-Ala)-diphospho-undecaprenol + UDP-N-acetyl-alpha-D-glucosamine <=> Undecaprenyl-diphospho-N-acetylmuramoyl-(N-acetylglucosamine)-L-alanyl-gamma-D-glutamyl-L-lysyl-D-alanyl-D-alanine + UDP (R05662, EC 2.4.1.227). Catalysed by UDP-N-acetylglucosamine--N-acetylmuramyl-(pentapeptide) pyrophosphoryl-undecaprenol N-acetylglucosamine transferase: murG.
  XTP <=> Xanthosine 5'-phosphate. XTP + H2O <=> Xanthosine 5'-phosphate + Diphosphate (R02720, EC 3.6.1.66). Catalysed by XTP/dITP diphosphohydrolase: rdgB.
  5-Hydroxyindoleacetaldehyde <=> Serotonin. Serotonin + H2O + Oxygen <=> 5-Hydroxyindoleacetaldehyde + Ammonia + Hydrogen peroxide (R02908, EC 1.4.3.4). Catalysed by monoamine oxidase: OA238_c17570, OA238_c43840.
  Pantetheine <=> Pantetheine 4'-phosphate. ATP + Pantetheine <=> ADP + Pantetheine 4'-phosphate (R02971, EC 2.7.1.33). Catalysed by type III pantothenate kinase: coaX.
  UDP-N-acetylmuramoyl-L-alanine <=> UDP-N-acetylmuramate. ATP + UDP-N-acetylmuramate + L-Alanine <=> ADP + Orthophosphate + UDP-N-acetylmuramoyl-L-alanine (R03193, EC 6.3.2.8). Catalysed by UDP-N-acetylmuramate--alanine ligase: murC (OA238_c25790).
  O-Acetyl-L-homoserine <=> L-Cystathionine. O-Acetyl-L-homoserine + L-Cysteine <=> L-Cystathionine + Acetate (R03217, EC 2.5.1.48). Catalysed by cystathionine gamma-synthase: OA238_c19360.
  4-Trimethylammoniobutanal <=> 4-Trimethylammoniobutanoate. 4-Trimethylammoniobutanal + NAD+ + H2O <=> 4-Trimethylammoniobutanoate + NADH + H+ (R03283, EC 1.2.1.3). Catalysed by aldehyde dehydrogenase (NAD+): OA238_c31390, OA238_c34210, OA238_c35010, OA238_c44970, OA238_c47800.
  4-Trimethylammoniobutanoate <=> Carnitine. 4-Trimethylammoniobutanoate + 2-Oxoglutarate + Oxygen <=> Carnitine + Succinate + CO2 (R02397, EC 1.14.11.1). Catalysed by gamma-butyrobetaine dioxygenase: OA238_c21470.
  2-Carboxy-2,5-dihydro-5-oxofuran-2-acetate <=> 2-Oxo-2,3-dihydrofuran-5-acetate. 2-Carboxy-2,5-dihydro-5-oxofuran-2-acetate <=> 2-Oxo-2,3-dihydrofuran-5-acetate + CO2 (R03470, EC 4.1.1.44). Catalysed by 4-carboxymuconolactone decarboxylase: OA238_c08820, OA238_c15340, OA238_c28580.
  2',3'-Cyclic AMP <=> 3'-AMP. 2',3'-Cyclic AMP + H2O <=> 3'-AMP (R03537, EC 3.1.4.16). Catalysed by 2',3'-cyclic-nucleotide 2'-phosphodiesterase: OA238_c27870.
  3'-AMP <=> Adenosine. 3'-AMP + H2O <=> Adenosine + Orthophosphate (R01562, EC 3.1.3.6). Catalysed by 5'/3'-nucleotidase: surE.
  2',3'-Cyclic UMP <=> 3'-UMP. 2',3'-Cyclic UMP + H2O <=> 3'-UMP (R03538, EC 3.1.4.16). Catalysed by 2',3'-cyclic-nucleotide 2'-phosphodiesterase: OA238_c27870.
  3'-UMP <=> Uridine. 3'-UMP + H2O <=> Uridine + Orthophosphate (R01877, EC 3.1.3.6). Catalysed by 5'/3'-nucleotidase: surE.
  Cyanate <=> Carbamate. Cyanate + H+ + HCO3- <=> CO2 + Carbamate (R03546, EC 4.2.1.104). Catalysed by cyanate lyase: cynS (OA238_c17620).
  Carbamate <=> Carbamoyl phosphate. ATP + Carbamate <=> ADP + Carbamoyl phosphate (R01395, EC 6.3.5.5). Catalysed by carbamoyl-phosphate synthase large subunit: carB; carbamoyl-phosphate synthase small subunit: carA.
  L-Selenocysteine <=> L-Alanine + Hydrogen selenide. L-Selenocysteine + Reduced acceptor <=> Hydrogen selenide + L-Alanine + Acceptor (R03599, EC 4.4.1.16). Catalysed by cysteine desulfurase / selenocysteine lyase: OA238_c00050, sufS1 (OA238_c14020), sufS2 (OA238_c29420).
  Hydrogen selenide <=> Selenophosphoric acid. ATP + Hydrogen selenide + H2O <=> AMP + Selenophosphoric acid + Orthophosphate (R03595, EC 2.7.9.3). Catalysed by selenide, water dikinase: selD (OA238_c00270).
  Aminoacetone <=> Methylglyoxal. Aminoacetone + H2O + Oxygen <=> Methylglyoxal + Ammonia + Hydrogen peroxide (R02529, EC 1.4.3.4). Catalysed by monoamine oxidase: OA238_c17570, OA238_c43840.
  Glutaminyl-tRNA <=> L-Glutamyl-tRNA(Gln). Glutaminyl-tRNA + L-Glutamate + Orthophosphate + ADP <=> L-Glutamyl-tRNA(Gln) + L-Glutamine + ATP + H2O (R03905, EC 6.3.5.7). Catalysed by aspartyl-tRNA(Asn)/glutamyl-tRNA(Gln) amidotransferase subunit A: gatA (OA238_c10130), OA238_c41060; aspartyl-tRNA(Asn)/glutamyl-tRNA(Gln) amidotransferase subunit B: gatB (OA238_c25580); aspartyl-tRNA(Asn)/glutamyl-tRNA(Gln) amidotransferase subunit C: gatC (OA238_c10120).
  2',3'-Cyclic CMP <=> 3'-CMP. 2',3'-Cyclic CMP + H2O <=> 3'-CMP (R03929, EC 3.1.4.16). Catalysed by 2',3'-cyclic-nucleotide 2'-phosphodiesterase: OA238_c27870.
  3'-CMP <=> Cytidine. 3'-CMP + H2O <=> Cytidine + Orthophosphate (R02370, EC 3.1.3.6). Catalysed by 5'/3'-nucleotidase: surE.
  3-Hydroxyisovaleryl-CoA <=> 3-Methylcrotonyl-CoA. 3-Hydroxyisovaleryl-CoA <=> 3-Methylcrotonyl-CoA + H2O (R04137, EC 4.2.1.17). Catalysed by 3-hydroxyacyl-CoA dehydrogenase / enoyl-CoA hydratase / 3-hydroxybutyryl-CoA epimerase: fadJ.
  alpha-D-Galactosyl-(1->4)-beta-D-galactosyl-(1->4)-beta-D-glucosyl-(1<->1)-ceramide <=> Lactosylceramide. alpha-D-Galactosyl-(1->4)-beta-D-galactosyl-(1->4)-beta-D-glucosyl-(1<->1)-ceramide + H2O <=> D-Galactose + Lactosylceramide (R03618, EC 3.2.1.22). Catalysed by alpha-galactosidase: rafA.
  (2S,3S)-3-Hydroxy-2-methylbutanoyl-CoA <=> 2-Methylacetoacetyl-CoA. (2S,3S)-3-Hydroxy-2-methylbutanoyl-CoA + NAD+ <=> 2-Methylacetoacetyl-CoA + NADH + H+ (R04203, EC 1.1.1.35). Catalysed by 3-hydroxyacyl-CoA dehydrogenase / enoyl-CoA hydratase / 3-hydroxybutyryl-CoA epimerase: fadJ.
  (2S,3S)-3-Hydroxy-2-methylbutanoyl-CoA <=> 2-Methylbut-2-enoyl-CoA. (2S,3S)-3-Hydroxy-2-methylbutanoyl-CoA <=> 2-Methylbut-2-enoyl-CoA + H2O (R04204, EC 4.2.1.17). Catalysed by 3-hydroxyacyl-CoA dehydrogenase / enoyl-CoA hydratase / 3-hydroxybutyryl-CoA epimerase: fadJ.
  2-Methylbut-2-enoyl-CoA <=> (S)-2-Methylbutanoyl-CoA. (S)-2-Methylbutanoyl-CoA + Acceptor <=> 2-Methylbut-2-enoyl-CoA + Reduced acceptor (R03172, EC 1.3.8.7). Catalysed by acyl-CoA dehydrogenase: OA238_c47100.
  trans-3-Hydroxy-L-proline <=> 1-Pyrroline-2-carboxylate. trans-3-Hydroxy-L-proline <=> 1-Pyrroline-2-carboxylate + H2O (R04374, EC 4.2.1.77). Catalysed by trans-L-3-hydroxyproline dehydratase: OA238_c13640.
  3-(3-Hydroxyphenyl)propanoic acid <=> 3-(2,3-Dihydroxyphenyl)propanoate. 3-(3-Hydroxyphenyl)propanoic acid + Oxygen + NADH + H+ <=> 3-(2,3-Dihydroxyphenyl)propanoate + H2O + NAD+ (R06786, EC 1.14.13.127). Catalysed by 3-(3-hydroxy-phenyl)propionate hydroxylase: mhpA.
  Phenylpropanoate <=> cis-3-(Carboxy-ethyl)-3,5-cyclo-hexadiene-1,2-diol. Phenylpropanoate + Oxygen + NADH + H+ <=> cis-3-(Carboxy-ethyl)-3,5-cyclo-hexadiene-1,2-diol + NAD+ (R06782, EC 1.14.12.19). Catalysed by 3-phenylpropionate/trans-cinnamate dioxygenase ferredoxin reductase component: OA238_c01430, OA238_c44960.
  5-Hydroxyindoleacetaldehyde <=> 5-Hydroxyindoleacetate. 5-Hydroxyindoleacetaldehyde + NAD+ + H2O <=> 5-Hydroxyindoleacetate + H+ + NADH (R04903, EC 1.2.1.3). Catalysed by aldehyde dehydrogenase (NAD+): OA238_c31390, OA238_c34210, OA238_c35010, OA238_c44970, OA238_c47800.
  5-Hydroxykynurenamine <=> 4,6-Dihydroxyquinoline. 5-Hydroxykynurenamine + H2O + Oxygen <=> 4,6-Dihydroxyquinoline + Ammonia + Hydrogen peroxide + H2O (R04908, EC 1.4.3.4). Catalysed by monoamine oxidase: OA238_c17570, OA238_c43840.
  L-Selenocysteine <=> L-Selenocystathionine. O-Phosphorylhomoserine + L-Selenocysteine <=> L-Selenocystathionine + Orthophosphate (R04944, EC 2.5.1.48). Catalysed by cystathionine gamma-synthase: OA238_c19360.
  L-Selenocystathionine <=> Selenohomocysteine. L-Selenocystathionine + H2O <=> Selenohomocysteine + Ammonia + Pyruvate (R04941, EC 4.4.1.13). Catalysed by cysteine-S-conjugate beta-lyase: OA238_c02000.
  Selenohomocysteine <=> L-Selenomethionine. Selenohomocysteine + 5-Methyltetrahydropteroyltri-L-glutamate <=> L-Selenomethionine + Tetrahydropteroyltri-L-glutamate (R09365, EC 2.1.1.13, 2.1.1.14). Catalysed by 5-methyltetrahydrofolate--homocysteine methyltransferase: OA238_c12740, OA238_c21520; 5-methyltetrahydropteroyltriglutamate--homocysteine methyltransferase: OA238_160p0230, OA238_c29580.
  L-Selenomethionine <=> Selenomethionyl-tRNA(Met). ATP + L-Selenomethionine + tRNA(Met) <=> AMP + Diphosphate + Selenomethionyl-tRNA(Met) (R04773, EC 6.1.1.10). Catalysed by methionyl-tRNA synthetase: metG (OA238_c09720).
  L-Selenocysteine <=> L-Selenocystathionine. O-Succinyl-L-homoserine + L-Selenocysteine <=> L-Selenocystathionine + Succinate (R04946, EC 2.5.1.48). Catalysed by cystathionine gamma-synthase: OA238_c19360.
  2',3'-Cyclic GMP <=> Guanosine 3'-phosphate. 2',3'-Cyclic GMP + H2O <=> Guanosine 3'-phosphate (R05135, EC 3.1.4.16). Catalysed by 2',3'-cyclic-nucleotide 2'-phosphodiesterase: OA238_c27870.
  Guanosine 3'-phosphate <=> Guanosine. Guanosine 3'-phosphate + H2O <=> Guanosine + Orthophosphate (R02148, EC 3.1.3.6). Catalysed by 5'/3'-nucleotidase: surE.
  trans-3-Chloroacrylic acid <=> trans-3-Chloroallyl aldehyde. trans-3-Chloroallyl aldehyde + H2O <=> trans-3-Chloroacrylic acid + 2 H+ (R05237, EC 1.2.1.3). Catalysed by aldehyde dehydrogenase (NAD+): OA238_c31390, OA238_c34210, OA238_c35010, OA238_c44970, OA238_c47800.
  trans-3-Chloroallyl aldehyde <=> trans-3-Chloro-2-propene-1-ol. trans-3-Chloro-2-propene-1-ol + NAD+ <=> trans-3-Chloroallyl aldehyde + NADH + H+ (R05233, EC 1.1.1.1). Catalysed by S-(hydroxymethyl)glutathione dehydrogenase / alcohol dehydrogenase: adhI, OA238_c30730.
  cis-3-Chloroacrylic acid <=> cis-3-Chloroallyl aldehyde. cis-3-Chloroallyl aldehyde + H2O <=> cis-3-Chloroacrylic acid + 2 H+ (R05238, EC 1.2.1.3). Catalysed by aldehyde dehydrogenase (NAD+): OA238_c31390, OA238_c34210, OA238_c35010, OA238_c44970, OA238_c47800.
  cis-3-Chloroallyl aldehyde <=> cis-3-Chloro-2-propene-1-ol. cis-3-Chloro-2-propene-1-ol + NAD+ <=> cis-3-Chloroallyl aldehyde + NADH + H+ (R05234, EC 1.1.1.1). Catalysed by S-(hydroxymethyl)glutathione dehydrogenase / alcohol dehydrogenase: adhI, OA238_c30730.
  Chloroacetic acid <=> Chloroacetaldehyde. Chloroacetaldehyde + NAD+ + H2O <=> Chloroacetic acid + NADH + H+ (R05286, EC 1.2.1.3). Catalysed by aldehyde dehydrogenase (NAD+): OA238_c31390, OA238_c34210, OA238_c35010, OA238_c44970, OA238_c47800.
  Chloroacetic acid <=> Glycolate. Chloroacetic acid + H2O <=> Glycolate + Hydrochloric acid (R05287, EC 3.8.1.2). Catalysed by 2-haloacid dehalogenase: OA238_c01180, OA238_c30670.
  4-Chlorocatechol <=> 5-Chloro-2-hydroxymuconic semialdehyde. 4-Chlorocatechol + Oxygen <=> 5-Chloro-2-hydroxymuconic semialdehyde (R05406, EC 1.13.11.2). Catalysed by catechol 2,3-dioxygenase: OA238_c04590.
  Cobalt-precorrin 3 <=> Cobalt-precorrin 4. Cobalt-precorrin 3 + S-Adenosyl-L-methionine <=> Cobalt-precorrin 4 + S-Adenosyl-L-homocysteine (R05809, EC 2.1.1.131). Catalysed by cobalt-precorrin 5A hydrolase / cobalt-factor III methyltransferase / precorrin-3B C17-methyltransferase: cobJ.
  L-Allothreonine <=> Glycine. L-Allothreonine <=> Glycine + Acetaldehyde (R06171, EC 4.1.2.48). Catalysed by threonine aldolase: ltaE2.
  1D-chiro-Inositol <=> 1-Keto-D-chiro-inositol. 1D-chiro-Inositol + NAD+ <=> 1-Keto-D-chiro-inositol + NADH + H+ (R09951, EC 1.1.1.369). Catalysed by myo-inositol 2-dehydrogenase / D-chiro-inositol 1-dehydrogenase: OA238_c15560, OA238_c15600, idhA.
  Linamarin <=> Acetone cyanohydrin. Linamarin + H2O <=> Acetone cyanohydrin + beta-D-Glucose (R10040, EC 3.2.1.21). Catalysed by beta-glucosidase: bglA.
  (S)-2-Aminobutanoate <=> 2-Oxobutanoate. (S)-2-Aminobutanoate + 2-Oxoglutarate <=> 2-Oxobutanoate + L-Glutamate (R10991, EC 2.6.1.42). Catalysed by branched-chain amino acid aminotransferase: OA238_c16910, ilvE.
  (S)-2-Aminobutanoate <=> gamma-L-Glutamyl-L-2-aminobutyrate. ATP + L-Glutamate + (S)-2-Aminobutanoate <=> ADP + Orthophosphate + gamma-L-Glutamyl-L-2-aminobutyrate (R10993, EC 6.3.2.2). Catalysed by glutamate---cysteine ligase: OA238_c37550.
  gamma-L-Glutamyl-L-2-aminobutyrate <=> Ophthalmate. ATP + gamma-L-Glutamyl-L-2-aminobutyrate + Glycine <=> ADP + Orthophosphate + Ophthalmate (R10994, EC 6.3.2.3). Catalysed by glutathione synthase: gshB.
  H. pylori KDO2-lipid IVA <=> Stearoyl-KDO2-lipid IVA. Octadecanoyl-[acyl-carrier protein] + H. pylori KDO2-lipid IVA <=> Stearoyl-KDO2-lipid IVA + Acyl-carrier protein (R12193, EC 2.3.1.-). Catalysed by Kdo2-lipid IVA lauroyltransferase/acyltransferase: OA238_c08710, OA238_c17500, OA238_c24640, OA238_c42570, OA238_c46720.
  Acyl-[acyl-carrier protein] <=> Acyl phosphate. Acyl-[acyl-carrier protein] + Orthophosphate <=> Acyl phosphate + Acyl-carrier protein (R12240, EC 2.3.1.274). Catalysed by phosphate acyltransferase: plsX (OA238_c22810).
  Daidzin <=> Daidzein. Daidzin + H2O <=> Daidzein + beta-D-Glucose (R13051, EC 3.2.1.21). Catalysed by beta-glucosidase: bglA.
  Acyl-[acyl-carrier protein] + Malonyl-[acyl-carrier protein] <=> 3-Oxoacyl-[acyl-carrier protein] + CO2 + Acyl-carrier protein (R02768, EC 2.3.1.179, 2.3.1.41). Catalysed by 3-oxoacyl-[acyl-carrier-protein] synthase I: fabB; 3-oxoacyl-[acyl-carrier-protein] synthase II: fabF1.

Other genes on the map
  ccoO (OA238_c00990): cytochrome c oxidase subunit CcoO [K00405]
  ccoP (OA238_c00970): cytochrome c oxidase subunit CcoP [K00406]
  OA238_c00980: putative Cbb3-type cytochrome c oxidase CcoQ subunit [K00407]
  petA (OA238_c47210): ubiquinol-cytochrome c reductase iron-sulfur subunit PetA [K00411; EC 7.1.1.8]
  petB (OA238_c47200): cytochrome b [K00412]
  petC (OA238_c47190): cytochrome c1 [K00413]
  atpB (OA238_c35530): F-type H+-transporting ATPase subunit a [K02108]
  atpF (OA238_c35500): F-type H+-transporting ATPase subunit b [K02109]
  atpX (OA238_c35510): F-type H+-transporting ATPase subunit b [K02109]
  atpE (OA238_c35520): F-type H+-transporting ATPase subunit c [K02110]
  atpA (OA238_c05290): ATP synthase subunit alpha [K02111; EC 7.1.2.2, 7.2.2.1]
  atpD (OA238_c05310): ATP synthase subunit beta [K02112; EC 7.1.2.2, 7.2.2.1]
  atpH (OA238_c05280): F-type H+-transporting ATPase subunit delta [K02113]
  atpC (OA238_c05320): F-type H+-transporting ATPase subunit epsilon [K02114]
  atpG (OA238_c05300): F-type H+-transporting ATPase subunit gamma [K02115]
  ctaG (OA238_c31620): cytochrome c oxidase assembly protein subunit 11 [K02258]
  ctaD (OA238_c06310): cytochrome c oxidase subunit CtaD [K02274; EC 7.1.1.9]
  ctaC (OA238_c31650): cytochrome c oxidase subunit CtaC [K02275; EC 7.1.1.9]
  ctaE (OA238_c31610): cytochrome c oxidase subunit CtaE [K02276; EC 7.1.1.9]
  petF (OA238_c13340): ferredoxin [K02639]
  ftsI (OA238_c07790): putative peptidoglycan ligase FtsI [K03587; EC 3.4.16.4]
  mtgA (OA238_c46890): monofunctional biosynthetic peptidoglycan transglycosylase [K03814; EC 2.4.99.28]
  OA238_c46530: NADH dehydrogenase-like protein [K03885; EC 1.6.5.9]
  mrcA (OA238_c11490): penicillin-binding protein1A [K05366; EC 2.4.99.28, 3.4.16.4]
  mrdA (OA238_c08510): penicillin-binding protein2 [K05515; EC 3.4.16.4]
  dacC1 (OA238_c26380): D-alanyl-D-alanine carboxypeptidase DacC [K07258; EC 3.4.16.4]
  dacC2 (OA238_c36160): putative D-alanyl-D-alanine carboxypeptidase DacC [K07258; EC 3.4.16.4]
  OA238_c31080: putative D-Ala-D-Ala carboxypeptidase [K07259; EC 3.4.16.4, 3.4.21.-]
  cycM (OA238_c36220): cytochrome c-552 [K08738]
  OA238_c48500: class IA/IB family cytochrome c protein [K08738]
  ssuD (OA238_c15220): alkanesulfonate monooxygenase SsuD [K26058; EC 1.14.14.181]

Modules complete in this genome
  Valine/isoleucine biosynthesis, pyruvate => valine / 2-oxobutanoate => isoleucine (M00019)
  Serine biosynthesis, glycerate-3P => serine (M00020)
  Cysteine biosynthesis, serine => cysteine (M00021)
  Shikimate pathway, phosphoenolpyruvate + erythrose-4P => chorismate (M00022)
  Tryptophan biosynthesis, chorismate => tryptophan (M00023)
  C10-C20 isoprenoid biosynthesis, bacteria (M00364)
  Ornithine biosynthesis, glutamate => ornithine (M00028)
  Pyrimidine degradation, uracil => beta-alanine, thymine => 3-aminoisobutanoate (M00046)
  De novo purine biosynthesis, PRPP + glutamine => IMP (M00048)
  Adenine ribonucleotide biosynthesis, IMP => ADP,ATP (M00049)
  Guanine ribonucleotide biosynthesis, IMP => GDP,GTP (M00050)
  Pyrimidine ribonucleotide biosynthesis, UMP => UDP/UTP,CDP/CTP (M00052)
  Polyamine biosynthesis, arginine => ornithine => putrescine (M00134)
  beta-Oxidation, acyl-CoA synthesis (M00086)
  C1-unit interconversion, prokaryotes (M00140)
  Histidine degradation, histidine => N-formiminoglutamate => glutamate (M00045)
  NADH:quinone oxidoreductase, prokaryotes (M00144)
  Succinate dehydrogenase, prokaryotes (M00149)
  Citrate cycle, first carbon oxidation, oxaloacetate => 2-oxoglutarate (M00010)
  Citrate cycle, second carbon oxidation, 2-oxoglutarate => oxaloacetate (M00011)
  Glycolysis, core module involving three-carbon compounds (M00002)
  Gluconeogenesis, oxaloacetate => fructose-6P (M00003)
  Pentose phosphate pathway (Pentose phosphate cycle) (M00004)
  PRPP biosynthesis, ribose-5P => PRPP (M00005)
  Pentose phosphate pathway, oxidative phase, glucose-6P => ribulose-5P (M00006)
  Glutathione biosynthesis, glutamate => glutathione (M00118)
  Pentose phosphate pathway, non-oxidative phase, fructose-6P => ribose-5P (M00007)
  Entner-Doudoroff pathway, glucose-6P => glyceraldehyde-3P + pyruvate (M00008)
  Citrate cycle (TCA cycle, Krebs cycle) (M00009)
  Proline biosynthesis, glutamate => proline (M00015)
  Lysine biosynthesis, succinyl-DAP pathway, aspartate => lysine (M00016)
  Methionine biosynthesis, aspartate => homoserine => methionine (M00017)
  Coenzyme A biosynthesis, pantothenate => CoA (M00120)
  Ethylmalonyl pathway (M00373)
  Cobalamin biosynthesis, cobyrinate a,c-diamide => cobalamin (M00122)
  C5 isoprenoid biosynthesis, non-mevalonate pathway (M00096)
  Lycopene biosynthesis, geranylgeranyl-PP => lycopene (M00097)
  Propanoyl-CoA metabolism, propanoyl-CoA => succinyl-CoA (M00741)
  Cytochrome bc1 complex respiratory unit (M00151)
  Cytochrome c oxidase, prokaryotes (M00155)
  UDP-Glc biosynthesis, Glc => UDP-Glc (M00549)
  Galactonate degradation, De Ley-Doudoroff pathway, galactonate => glycerate-3P (M00552)
  Betaine biosynthesis, choline => betaine (M00555)
  Glycine cleavage system (M00621)
  Isoleucine biosynthesis, threonine => 2-oxobutanoate => isoleucine (M00570)
  F-type ATPase, prokaryotes and chloroplasts (M00157)
  Phosphate acetyltransferase-acetate kinase pathway, acetyl-CoA => acetate (M00579)
  Leucine biosynthesis, 2-oxoisovalerate => 2-oxoisocaproate (M00432)
  Fatty acid biosynthesis, elongation (M00083)
  Pyruvate oxidation, pyruvate => acetyl-CoA (M00307)
  CAM (Crassulacean acid metabolism), light (M00169)
  Arginine biosynthesis, ornithine => arginine (M00844)
  Glycogen biosynthesis, glucose-1P => glycogen/starch (M00854)
  Lipoic acid biosynthesis, plants and bacteria, octanoyl-ACP => dihydrolipoyl-E2/H (M00881)
  Molybdenum cofactor biosynthesis, GTP => molybdenum cofactor (M00880)
  Proline degradation, proline => glutamate (M00970)
  Guanine ribonucleotide degradation, GMP => Urate (M00959)
  UDP-GlcNAc biosynthesis, prokaryotes, Fru-6P => UDP-GlcNAc (M00909)
  Adenine ribonucleotide degradation, AMP => Urate (M00958)
  Ectoine degradation, ectoine => aspartate (M00919)
  Thiamine salvage pathway, HMP/HET => TMP (M00899)
  UDP-MurNAc biosynthesis, Fru-6P => UDP-MurNAc (M00995)
  UDP-GlcA/GalA biosynthesis, UDP-Glc => UDP-GlcA => UDP-GalA (M00999)
  GDP-Man biosynthesis, Fru-6P => GDP-Man (M01000)
